One subsystem of Path2Models BMID000000140987, a genome-scale metabolic model of Staphylococcus aureus subsp. aureus VC40: 7 reactions and 4 genes.
The model assigns no subsystems; reactions are grouped by the KEGG pathway of their KEGG reaction, so a group may be only a fragment of its pathway. Arrows are two-way because the pipeline did not curate directions.

1. 4,4'-diaponeurosporene,AH2:oxygen 4-oxidoreductase, EC 1.14.99.44
   4 H2O + 4,4'-diaponeurosporenoate + 3 an oxidized electron acceptor ⇌ all-trans-4,4'-diaponeurosporene + 3 AH2 + 3 dioxygen  (intracellular)
   Genes: SAVC_11700
   KEGG R07654

2. 4,4'-diapophytoene:FAD oxidoreductase, EC 1.3.8.2
   15-cis-4,4'-diapophytoene + 3 FAD ⇌ all-trans-4,4'-diaponeurosporene + 3 FADH2  (intracellular)
   Genes: SAVC_11685
   KEGG R07653

3. 4,4'-diapophytoene:FAD oxidoreductase, EC 1.3.8.-, 1.3.8.2
   H(+) + all-trans-4,4'-diapolycopene + FADH2 ⇌ H(+) + all-trans-4,4'-diaponeurosporene + FAD  (intracellular)
   Genes: SAVC_11685
   KEGG R09746

4. 4,4'-diapolycopene,AH2:oxygen oxidoreductase (4,4'-hydroxylating), EC 1.14.99.44
   6 H2O + 4,4'-diapolycopenedial + 4 an oxidized electron acceptor ⇌ all-trans-4,4'-diapolycopene + 4 AH2 + 4 dioxygen  (intracellular)
   Genes: SAVC_11700
   KEGG R09671

5. 4,4'-diaponeurosporenoate glucosyltransferase, EC 2.4.1.-
   4,4'-diaponeurosporenoate ⇌ glucosyl-4,4'-diaponeurosporenoate  (intracellular)
   Genes: SAVC_11695
   KEGG R07655

6. farnesyl-diphosphate:farnesyl-diphosphate farnesyltransferase, EC 2.5.1.-, 2.5.1.103, 2.5.1.21, 2.5.1.96
   2 Farnesyl diphosphate ⇌ diphosphate(3-) + presqualene diphosphate  (intracellular)
   Genes: SAVC_11690
   KEGG R00702

7. presqualene-diphosphate diphosphate-lyase (15-cis-4,4'-diapophytoene-forming), EC 2.5.1.96
   diphosphate(3-) + 15-cis-4,4'-diapophytoene ⇌ presqualene diphosphate  (intracellular)
   Genes: SAVC_11690
   KEGG R09793

Genes: SAVC_11700, SAVC_11695, SAVC_11685, SAVC_11690

Subsystem: Carotenoid biosynthesis